Cardiolipin Biosynthesis CL(i-12:0/i-15:0/i-17:0/i-16:0) (SMP0052240, PW053148)

Organism: Homo sapiens
Category: Disease

Steps
1. NADH + Dihydroxyacetone phosphate + Hydrogen Ion => NAD + Glycerol 3-phosphate; enzyme: Glycerol-3-phosphate dehydrogenase [NAD(+)], cytoplasmic (GPD1)
2. Isododecanoyl-CoA + Glycerol 3-phosphate => Coenzyme A + LPA(i-12:0/0:0); enzyme: Glycerol-3-phosphate acyltransferase 1, mitochondrial (GPAM)
3. LPA(i-12:0/0:0) + Isopentadecanoyl-CoA => Coenzyme A + PA(i-12:0/i-15:0); enzyme: 1-acyl-sn-glycerol-3-phosphate acyltransferase epsilon (AGPAT5)
4. Cytidine triphosphate + PA(i-12:0/i-15:0) => Pyrophosphate + CDP-DG(i-12:0/i-15:0); enzyme: Phosphatidate cytidylyltransferase 2 (CDS2); EC 2.7.7.41
5. Glycerol 3-phosphate + CDP-DG(i-12:0/i-15:0) => PGP(i-12:0/i-15:0) + Cytidine monophosphate; enzyme: CDP-diacylglycerol--glycerol-3-phosphate 3-phosphatidyltransferase, mitochondrial (PGS1); EC 2.7.8.5
6. PGP(i-12:0/i-15:0) + Water => PG(i-12:0/i-15:0) + Phosphate; enzyme: Phosphatidylglycerophosphatase and protein-tyrosine phosphatase 1 (PTPMT1)
7. CDP-DG(i-17:0/i-16:0) + PG(i-12:0/i-15:0) => Cytidine monophosphate + CL(i-12:0/i-15:0/i-17:0/i-16:0); enzyme: Cardiolipin synthase (CRLS1)

Linked pathways
Glycolysis via Dihydroxyacetone phosphate

Proteins
Phosphatidate cytidylyltransferase 2 (CDS2, O95674); Cardiolipin synthase (CRLS1, Q9UJA2); CDP-diacylglycerol--glycerol-3-phosphate 3-phosphatidyltransferase, mitochondrial (PGS1, Q32NB8); Glycerol-3-phosphate acyltransferase 1, mitochondrial (GPAM, Q9HCL2); Glycerol-3-phosphate dehydrogenase [NAD(+)], cytoplasmic (GPD1, P21695); Phosphatidylglycerophosphatase and protein-tyrosine phosphatase 1 (PTPMT1, Q8WUK0); 1-acyl-sn-glycerol-3-phosphate acyltransferase epsilon (AGPAT5, Q9NUQ2)

Metabolites
CDP-DG(i-12:0/i-15:0); CDP-DG(i-17:0/i-16:0); CL(i-12:0/i-15:0/i-17:0/i-16:0); Coenzyme A; Cytidine monophosphate; Cytidine triphosphate; Dihydroxyacetone phosphate; Glycerol 3-phosphate; Hydrogen Ion; Isododecanoyl-CoA; Isopentadecanoyl-CoA; LPA(i-12:0/0:0); NAD; NADH; PA(i-12:0/i-15:0); PG(i-12:0/i-15:0); PGP(i-12:0/i-15:0); Phosphate; Pyrophosphate; Water

Description
Cardiolipin (CL) is an important component of the inner mitochondrial membrane where it constitutes about 20% of the total lipid composition. It is essential for the optimal function of numerous enzymes that are involved in mitochondrial energy metabolism. (Wikipedia) Cardiolipin biosynthesis occurs mainly in the mitochondria, but there also exists an alternative synthesis route for CDP-diacylglycerol that takes place in the endoplasmic reticulum. This second route may supplement this pathway. All membrane-localized enzymes are coloured dark green in the image. First, dihydroxyacetone phosphate (or glycerone phosphate) from glycolysis is used by the cytosolic enzyme glycerol-3-phosphate dehydrogenase [NAD(+)] to synthesize sn-glycerol 3-phosphate. Second, the mitochondrial outer membrane enzyme glycerol-3-phosphate acyltransferase esterifies an acyl-group to the sn-1 position of sn-glycerol 3-phosphate to form 1-acyl-sn-glycerol 3-phosphate (lysophosphatidic acid or LPA). Third, the enzyme 1-acyl-sn-glycerol-3-phosphate acyltransferase converts LPA into phosphatidic acid (PA or 1,2-diacyl-sn-glycerol 3-phosphate) by esterifying an acyl-group to the sn-2 position of the glycerol backbone. PA is then transferred to the inner mitochondrial membrane to continue cardiolipin synthesis. Fourth, magnesium-dependent phosphatidate cytidylyltransferase catalyzes the conversion of PA into CDP-diacylglycerol. Fifth, CDP-diacylglycerol--glycerol-3-phosphate 3-phosphatidyltransferase synthesizes phosphatidylglycerophosphate (PGP). Sixth, phosphatidylglycerophosphatase and protein-tyrosine phosphatase dephosphorylates PGP to form phosphatidylglycerol (PG). Last, cardiolipin synthase catalyzes the synthesis of cardiolipin by transferring a phosphatidyl group from a second CDP-diacylglycerol to PG. It requires a divalent metal cation cofactor. Newly synthesized cardiolipins undergo remodeling, a process carried out by the enzyme tafazzin. A mutated tafazzin gene disrupts this post-synthetic remodeling and causes Barth syndrome (BTHS), an X-linked human disease (PMID: 16973164). BTHS patients seem to lack acyl specificity and consequently, many potential cardiolipin species can exist (PMID: 16226238).

References
PMID 16678169, PMID 21173190, PMID 22409430, PMID 18238778, PMID 16460752, PMID 24549054, PMID 7772607, PMID 14702039, PMID 17974005